Degradation of aromatic compounds - Ostrea edulis (European flat oyster)
KEGG pathway oed01220
Organism: Ostrea edulis (European flat oyster) (Eukaryotes > Animals > other Protostomes > Mollusks)
Derived from the reference map by orthology, which does not show that the pathway is active here.
Class: Pathway map

Reactions
epsilon-Caprolactone => 6-Hydroxyhexanoic acid. epsilon-Caprolactone + H2O <=> 6-Hydroxyhexanoic acid (R03751, EC 3.1.1.17). Catalysed by gluconolactonase: 125671880, 125671881, 125671882.
1-Hydroxymethylnaphthalene => 1-Naphthaldehyde. 1-Hydroxymethylnaphthalene + NAD+ <=> 1-Naphthaldehyde + NADH + H+ (R06917, EC 1.1.1.1). Catalysed by S-(hydroxymethyl)glutathione dehydrogenase / alcohol dehydrogenase: 125668510, 125668511.
(2-Naphthyl)methanol => 2-Naphthaldehyde. (2-Naphthyl)methanol + NAD+ <=> 2-Naphthaldehyde + NADH + H+ (R06927, EC 1.1.1.1). Catalysed by S-(hydroxymethyl)glutathione dehydrogenase / alcohol dehydrogenase: 125668510, 125668511.
